# Cardiolipin Biosynthesis CL(20:2(11Z,14Z)/22:5(4Z,7Z,10Z,13Z,16Z)/22:5(4Z,7Z,10Z,13Z,16Z)/16:1(9Z)) (SMP0253677)

Organism: Homo sapiens
Category: Metabolite Pathway / Metabolic

## Summary
Cardiolipin (CL) is an important component of the inner mitochondrial membrane where it constitutes about 20% of the total lipid composition. It is essential for the optimal function of numerous enzymes that are involved in mitochondrial energy metabolism (Wikipedia). Cardiolipin biosynthesis occurs mainly in the mitochondria, but there also exists an alternative synthesis route for CDP-diacylglycerol that takes place in the endoplasmic reticulum. This second route may supplement this pathway. All membrane-localized enzymes are coloured dark green in the image. First, dihydroxyacetone phosphate (or glycerone phosphate) from glycolysis is used by the cytosolic enzyme glycerol-3-phosphate dehydrogenase [NAD(+)] to synthesize sn-glycerol 3-phosphate. Second, the mitochondrial outer membrane enzyme glycerol-3-phosphate acyltransferase esterifies an acyl-group to the sn-1 position of sn-glycerol 3-phosphate to form 1-acyl-sn-glycerol 3-phosphate (lysophosphatidic acid or LPA). Third, the enzyme 1-acyl-sn-glycerol-3-phosphate acyltransferase converts LPA into phosphatidic acid (PA or 1,2-diacyl-sn-glycerol 3-phosphate) by esterifying an acyl-group to the sn-2 position of the glycerol backbone. PA is then transferred to the inner mitochondrial membrane to continue cardiolipin synthesis. Fourth, magnesium-dependent phosphatidate cytidylyltransferase catalyzes the conversion of PA into CDP-diacylglycerol. Fifth, CDP-diacylglycerol--glycerol-3-phosphate 3-phosphatidyltransferase synthesizes phosphatidylglycerophosphate (PGP). Sixth, phosphatidylglycerophosphatase and protein-tyrosine phosphatase dephosphorylates PGP to form phosphatidylglycerol (PG). Last, cardiolipin synthase catalyzes the synthesis of cardiolipin by transferring a phosphatidyl group from a second CDP-diacylglycerol to PG. It requires a divalent metal cation cofactor.

## Reactions among these elements
1. Dihydroxyacetone phosphate + NADH => Glycerol 3-phosphate + NAD; catalysed by Glycerol-3-phosphate dehydrogenase [NAD(+)], cytoplasmic (GPD1)
2. Eicosadienoyl-CoA + Glycerol 3-phosphate => Coenzyme A + LysoPA(20:2(11Z,14Z)/0:0); catalysed by Glycerol-3-phosphate acyltransferase (GPAM)
3. LysoPA(20:2(11Z,14Z)/0:0) + Osbondoyl-CoA => Coenzyme A + PA(20:2(11Z,14Z)/22:5(4Z,7Z,10Z,13Z,16Z)); catalysed by 1-Acyl-sn-glycerol-3-phosphate acyltransferase epsilon

## Proteins
Glycerol-3-phosphate dehydrogenase [NAD(+)], cytoplasmic (GPD1, P21695); 1-Acyl-sn-glycerol-3-phosphate acyltransferase epsilon (AGPAT5, Q9NUQ2); Phosphatidate cytidylyltransferase 2 (CDS2, O95674); CDP-diacylglycerol--glycerol-3-phosphate 3-phosphatidyltransferase, mitochondrial (PGS1, Q32NB8); Phosphatidylglycerophosphatase and protein-tyrosine phosphatase 1 (PTPMT1, Q8WUK0); Cardiolipin synthase (CRLS1, Q9UJA2); Glycerol-3-phosphate acyltransferase

## Genes in the diagram
GPAM

## Metabolites
CDP-DG(22:5(4Z,7Z,10Z,13Z,16Z)/16:1(9Z)); Coenzyme A; Cytidine monophosphate; Cytidine triphosphate; Dihydroxyacetone phosphate; Eicosadienoyl-CoA; Glycerol 3-phosphate; Hydrogen Ion; LysoPA(20:2(11Z,14Z)/0:0); NAD; NADH; Osbondoyl-CoA; PA(20:2(11Z,14Z)/22:5(4Z,7Z,10Z,13Z,16Z)); PG(16:0/16:0); Phosphate; Pyrophosphate; Water

## References
PMID 16678169, PMID 21173190, PMID 22409430, PMID 16460752, PMID 24549054, PMID 7772607, PMID 14702039, PMID 17974005